blankName (bsc-life/mteapy): Sulfur metabolism
Organism: Homo sapiens
10 reactions and 10 genes.

1. 3-sulfino-L-alanine:2-oxoglutarate aminotransferase (MAR03861), EC 2.6.1.1
   3-sulfinoalanine + AKG + H+ -> 3-sulfinylpyruvic acid + glutamate  (cytosol)
   Genes: GOT1
   Rhea 70295; KEGG R02619

2. MAR03851
   3-sulfinylpyruvic acid + H2O -> H+ + pyruvate + sulfite  (cytosol)
   KEGG R04861; MetaNetX MNXR109172

3. MAR03866
   3-sulfinylpyruvic acid + H2O -> H+ + pyruvate + sulfite  (mitochondria)
   KEGG R04861

4. MAR03915, EC 2.1.1.8
   SAM + THF -> 5-methyl-THF + SAH  (cytosol)
   Genes: HNMT

5. 3'-phospho-5'-adenylyl sulfate 3'-phosphohydrolase (MAR04187), EC 3.1.3.7
   H2O + PAPS -> adenylyl sulfate + Pi  (cytosol)
   Genes: BPNT2 or BPNT1
   Evidence: PMID 10224133
   KEGG R00508; MetaNetX MNXR96322

6. MAR04188
   2 H+ + 4 NADPH + PAPS -> activated sulphur + 3 H2O + 4 NADP+ + PAP  (cytosol)
   MetaNetX MNXR105460

7. adenosine-3',5'-bisphosphate 3'-phosphohydrolase (MAR04084), EC 3.1.3.7
   H2O + PAP -> AMP + Pi  (cytosol)
   Genes: BPNT2 or BPNT1
   Evidence: PMID 10224133
   Rhea 10040; KEGG R00188; MetaNetX MNXR96321

8. S-adenosyl-L-methionine:sarcosine N-methyltransferase (MAR04701), EC 1.5.8.4
   dimethylglycine + H+ + SAH -> SAM + sarcosine  (cytosol)
   Genes: SARDH or DMGDH
   Rhea 15453; KEGG R07243; MetaNetX MNXR110928

9. MAR04840, EC 1.1.1.50
   H2O + H2S2O3 -> 2 H+ + H2S + sulfate  (cytosol)
   KEGG R00864; MetaNetX MNXR105387

10. MAR04842, EC 1.2.1.5
   SAM -> activated methyl group + SAH  (cytosol)
   Genes: ALDH3B1 or ALDH3A1 or ALDH3B2 or ALDH1A3
   MetaNetX MNXR105389

Genes: GOT1, HNMT, BPNT2, BPNT1, SARDH, DMGDH, ALDH3B1, ALDH3A1, ALDH3B2, ALDH1A3